Pyrimidine synthesis in Escherichia coli 2871950
Subsystem of AGORA2 Escherichia coli 2871950, a genome-scale metabolic model of Escherichia coli 2871950, version 2.01. It holds 23 reactions and 21 genes.

reaction | equation | compartment | EC | gene rule | PMID
CBPS: Carbamoyl-Phosphate Synthase (Glutamine-Hydrolysing) | 2 ATP + L-glutamine + H2O + Bicarbonate → 2 ADP + Carbamoyl phosphate + L-glutamate + 2 H+ + phosphate | cytosol | 6.3.5.5 | 1116032.3.19_4.peg or 1116032.3.20_1.peg | -
ASPCT: aspartate carbamoyltransferase | L-aspartate + Carbamoyl phosphate → N-Carbamoyl-L-aspartate + H+ + phosphate | cytosol | 2.1.3.2 | 1116032.3.4765_5.peg | -
DHORTS: Dihydroorotase | (S)-dihydroorotate + H2O ⇌ N-Carbamoyl-L-aspartate + H+ | cytosol | 3.5.2.3 | 1116032.3.1099_6.peg | -
CTPS2: CTP Synthase (Glutamine) | ATP + L-glutamine + H2O + UTP → ADP + CTP + L-glutamate + 2 H+ + phosphate | cytosol | 6.3.4.2 | 1116032.3.3077_19.peg | -
DHORD2: dihydoorotic acid dehydrogenase (quinone8) | (S)-dihydroorotate + Ubiquinone-8 → Orotate + Ubiquinol-8 | cytosol | 1.3.5.2 | 1116032.3.971_7.peg | -
OROTPT: Orotidine-5-phosphate pyrophosphate phosphoribosyltransferase | Orotate + 5-Phospho-alpha-D-ribose 1-diphosphate → Orotidine 5-phosphate + Diphosphate | cytosol | 2.4.2.10 | 1116032.3.4085_13.peg | -
OMPDC: Orotidine-5-Phosphate Decarboxylase | H+ + Orotidine 5-phosphate → CO2 + UMP | cytosol | 4.1.1.23 | 1116032.3.1412_14.peg | -
DHORD5: dihydroorotic acid (menaquinone-8) | (S)-dihydroorotate + Menaquinone 8 → Menaquinol 8 + Orotate | cytosol | 1.3.5.2 | 1116032.3.971_7.peg | -
URIK1: Uridine Kinase (ATP:Uridine) | ATP + Uridine → ADP + H+ + UMP | cytosol | 2.7.1.213, 2.7.1.48 | EC2871950_RS11355 or WP_001295424.1 or (EC2871950_RS15765 or WP_001706510.1) | -
URIK10: cytidine kinase (dCTP:Cytidine) | Cytidine + dCTP → CMP + dCDP + H+ | cytosol | 2.7.1.48 | EC2871950_RS11355 or (WP_001706510.1 or EC2871950_RS15765) | -
URIK11: cytidine kinase (dUTP:Cytidine) | Cytidine + dUTP → CMP + dUDP + H+ | cytosol | 2.7.1.48 | EC2871950_RS11355 or (EC2871950_RS15765 or WP_001706510.1) | -
URIK12: cytidine kinase (dATP:Cytidine) | Cytidine + dATP → CMP + dADP + H+ | cytosol | 2.7.1.48 | EC2871950_RS11355 or (EC2871950_RS15765 or WP_001706510.1) | -
URIK13: cytidine kinase (dGTP:Cytidine) | Cytidine + dGTP → CMP + dGDP + H+ | cytosol | 2.7.1.48 | EC2871950_RS11355 or (WP_001706510.1 or EC2871950_RS15765) | -
URIK14: cytidine kinase (dTTP:Cytidine) | Cytidine + dTTP → CMP + dTDP + H+ | cytosol | 2.7.1.48 | EC2871950_RS11355 or (WP_001706510.1 or EC2871950_RS15765) | -
URIK2: uridine kinase (GTP:Uridine) | GTP + Uridine → GDP + H+ + UMP | cytosol | 2.7.1.48 | EC2871950_RS11355 or WP_001295424.1 or (WP_001706510.1 or EC2871950_RS15765) | -
URIK3: uridine kinase (ITP:Uridine) | ITP(3-) + Uridine → H+ + IDP(3-) + UMP | cytosol | 2.7.1.48 | EC2871950_RS11355 or WP_001295424.1 or (EC2871950_RS15765 or WP_001706510.1) | -
URIK4: uridine kinase (UTP:Uridine) | Uridine + UTP → H+ + UDP + UMP | cytosol | 2.7.1.48 | EC2871950_RS11355 or (EC2871950_RS15765 or WP_001706510.1) | -
URIK5: uridine kinase (dCTP:Uridine) | dCTP + Uridine → dCDP + H+ + UMP | cytosol | 2.7.1.48 | EC2871950_RS11355 or (EC2871950_RS15765 or WP_001706510.1) | -
URIK6: uridine kinase (dUTP:Uridine) | dUTP + Uridine → dUDP + H+ + UMP | cytosol | 2.7.1.48 | EC2871950_RS11355 or (EC2871950_RS15765 or WP_001706510.1) | -
URIK7: uridine kinase (dATP:Uridine) | dATP + Uridine → dADP + H+ + UMP | cytosol | 2.7.1.48 | EC2871950_RS11355 or (WP_001706510.1 or EC2871950_RS15765) | -
URIK8: uridine kinase (dGTP:Uridine) | dGTP + Uridine → dGDP + H+ + UMP | cytosol | 2.7.1.48 | EC2871950_RS11355 or (EC2871950_RS15765 or WP_001706510.1) | -
URIK9: uridine kinase (dTTP:Uridine) | dTTP + Uridine → dTDP + H+ + UMP | cytosol | 2.7.1.48 | EC2871950_RS11355 or (WP_001706510.1 or EC2871950_RS15765) | -
YUMPS: yUMP synthetase | alpha-D-Ribose 5-phosphate + uracil ⇌ H2O + Pseudouridine 5-phosphate | cytosol | 4.2.1.70 | (EC2871950_RS18155 and EC2871950_RS13045) or ((EC2871950_RS05750 or WP_000846343.1) and EC2871950_RS14730 and EC2871950_RS06595 and EC2871950_RS12335 and EC2871950_RS00230 and EC2871950_RS07165) | -

Genes: 1116032.3.4765_5.peg, 1116032.3.19_4.peg, 1116032.3.20_1.peg, 1116032.3.3077_19.peg, 1116032.3.971_7.peg, 1116032.3.1099_6.peg, 1116032.3.1412_14.peg, 1116032.3.4085_13.peg, EC2871950_RS11355, WP_001295424.1, EC2871950_RS15765, WP_001706510.1, EC2871950_RS18155, EC2871950_RS13045, EC2871950_RS05750, WP_000846343.1, EC2871950_RS14730, EC2871950_RS06595, EC2871950_RS12335, EC2871950_RS00230, EC2871950_RS07165